A KEGG organism pathway
Organism: Salmonella enterica subsp. enterica serovar Enteritidis EC20090135 (Prokaryotes > Bacteria > Enterobacteria > Salmonella)
Derived from the reference map by orthology, which does not show that the pathway is active here.

Reactions
- L-Tyrosine => L-Tyrosyl-tRNA(Tyr). ATP + L-Tyrosine + tRNA(Tyr) <=> AMP + Diphosphate + L-Tyrosyl-tRNA(Tyr) (R02918, EC 6.1.1.1). Catalysed by tyrosyl-tRNA synthetase: AU38_08275.
- L-Alanine => L-Alanyl-tRNA. ATP + L-Alanine + tRNA(Ala) <=> AMP + Diphosphate + L-Alanyl-tRNA (R03038, EC 6.1.1.7). Catalysed by alanyl-tRNA synthetase: AU38_13555.
- L-Arginine => L-Arginyl-tRNA(Arg). ATP + L-Arginine + tRNA(Arg) <=> AMP + Diphosphate + L-Arginyl-tRNA(Arg) (R03646, EC 6.1.1.19). Catalysed by arginyl-tRNA synthetase: AU38_05665.
- L-Asparagine => L-Asparaginyl-tRNA(Asn). ATP + L-Asparagine + tRNA(Asn) <=> AMP + Diphosphate + L-Asparaginyl-tRNA(Asn) (R03648, EC 6.1.1.22). Catalysed by asparaginyl-tRNA synthetase: AU38_04685.
- L-Cysteine => L-Cysteinyl-tRNA(Cys). ATP + L-Cysteine + tRNA(Cys) <=> AMP + Diphosphate + L-Cysteinyl-tRNA(Cys) (R03650, EC 6.1.1.16). Catalysed by cysteinyl-tRNA synthetase: cysS (AU38_02640).
- L-Glutamine => Glutaminyl-tRNA. ATP + L-Glutamine + tRNA(Gln) <=> AMP + Diphosphate + Glutaminyl-tRNA (R03652, EC 6.1.1.18). Catalysed by glutaminyl-tRNA synthetase: AU38_03350.
- Glycine => Glycyl-tRNA(Gly). ATP + Glycine + tRNA(Gly) <=> AMP + Diphosphate + Glycyl-tRNA(Gly) (R03654, EC 6.1.1.14). Catalysed by glycyl-tRNA synthetase alpha chain: AU38_17765; glycyl-tRNA synthetase beta chain: glyS (AU38_17760).
- L-Histidine => L-Histidyl-tRNA(His). ATP + L-Histidine + tRNA(His) <=> AMP + Diphosphate + L-Histidyl-tRNA(His) (R03655, EC 6.1.1.21). Catalysed by histidyl-tRNA synthetase: hisS (AU38_12680).
- L-Isoleucine => L-Isoleucyl-tRNA(Ile). ATP + L-Isoleucine + tRNA(Ile) <=> AMP + Diphosphate + L-Isoleucyl-tRNA(Ile) (R03656, EC 6.1.1.5). Catalysed by isoleucyl-tRNA synthetase: ileS (AU38_00225).
- L-Leucine => L-Leucyl-tRNA. ATP + L-Leucine + tRNA(Leu) <=> AMP + Diphosphate + L-Leucyl-tRNA (R03657, EC 6.1.1.4). Catalysed by leucyl-tRNA synthetase: leuS (AU38_03160).
- L-Lysine => L-Lysyl-tRNA. ATP + L-Lysine + tRNA(Lys) <=> AMP + Diphosphate + L-Lysyl-tRNA (R03658, EC 6.1.1.6). Catalysed by lysyl-tRNA synthetase, class II: lysS (AU38_14650).
- L-Methionine => L-Methionyl-tRNA. ATP + L-Methionine + tRNA(Met) <=> AMP + Diphosphate + L-Methionyl-tRNA (R03659, EC 6.1.1.10). Catalysed by methionyl-tRNA synthetase: metG (AU38_10855).
- L-Methionyl-tRNA + 10-Formyltetrahydrofolate <=> Tetrahydrofolate + N-Formylmethionyl-tRNA (R03940, EC 2.1.2.9). Catalysed by methionyl-tRNA formyltransferase: fmt (AU38_16520).
- L-Phenylalanine => L-Phenylalanyl-tRNA(Phe). ATP + L-Phenylalanine + tRNA(Phe) <=> AMP + Diphosphate + L-Phenylalanyl-tRNA(Phe) (R03660, EC 6.1.1.20). Catalysed by phenylalanyl-tRNA synthetase alpha chain: AU38_08840; phenylalanyl-tRNA synthetase beta chain: pheT (AU38_08835).
- L-Proline => L-Prolyl-tRNA(Pro). ATP + L-Proline + tRNA(Pro) <=> AMP + Diphosphate + L-Prolyl-tRNA(Pro) (R03661, EC 6.1.1.15). Catalysed by prolyl-tRNA synthetase: AU38_01235.
- L-Serine => L-Seryl-tRNA(Ser). ATP + L-Serine + tRNA(Ser) <=> AMP + Diphosphate + L-Seryl-tRNA(Ser) (R03662, EC 6.1.1.11). Catalysed by seryl-tRNA synthetase: AU38_04505.
- L-Threonine => L-Threonyl-tRNA(Thr). ATP + L-Threonine + tRNA(Thr) <=> AMP + Diphosphate + L-Threonyl-tRNA(Thr) (R03663, EC 6.1.1.3). Catalysed by threonyl-tRNA synthetase: thrS (AU38_08860).
- L-Tryptophan => L-Tryptophanyl-tRNA(Trp). ATP + L-Tryptophan + tRNA(Trp) <=> AMP + Diphosphate + L-Tryptophanyl-tRNA(Trp) (R03664, EC 6.1.1.2). Catalysed by tryptophanyl-tRNA synthetase: AU38_16875, AU38_22020.
- L-Valine => L-Valyl-tRNA(Val). ATP + L-Valine + tRNA(Val) <=> AMP + Diphosphate + L-Valyl-tRNA(Val) (R03665, EC 6.1.1.9). Catalysed by valyl-tRNA synthetase: AU38_21810.
- L-Aspartate => L-Aspartyl-tRNA(Asp). tRNA(Asp) + L-Aspartate + ATP <=> L-Aspartyl-tRNA(Asp) + Diphosphate + AMP (R05577, EC 6.1.1.12). Catalysed by aspartyl-tRNA synthetase: AU38_05705.
- L-Glutamate => L-Glutamyl-tRNA(Glu). tRNA(Glu) + L-Glutamate + ATP <=> L-Glutamyl-tRNA(Glu) + Diphosphate + AMP (R05578, EC 6.1.1.17). Catalysed by glutamyl-tRNA synthetase: gltX (AU38_12150).
- L-Serine => L-Seryl-tRNA(Sec). ATP + L-Serine + tRNA(Sec) <=> AMP + Diphosphate + L-Seryl-tRNA(Sec) (R08218, EC 6.1.1.11). Catalysed by seryl-tRNA synthetase: AU38_04505.
- L-Seryl-tRNA(Sec) => L-Selenocysteinyl-tRNA(Sec). L-Seryl-tRNA(Sec) + Selenophosphoric acid <=> L-Selenocysteinyl-tRNA(Sec) + Orthophosphate (R08219, EC 2.9.1.1). Catalysed by L-seryl-tRNA(Ser) seleniumtransferase: AU38_17905, AU38_21660.

Other genes on the map
- AU38_01280: tRNA-Ala [K14218]
- AU38_12130: tRNA-Ala [K14218]
- AU38_12135: tRNA-Ala [K14218]
- AU38_16460: tRNA-Ala [K14218]
- AU38_20300: tRNA-Ala [K14218]
- AU38_02715: tRNA-Arg [K14219]
- AU38_09270: tRNA-Arg [K14219]
- AU38_09345: tRNA-Arg [K14219]
- AU38_12020: tRNA-Arg [K14219]
- AU38_13525: tRNA-Arg [K14219]
- AU38_13530: tRNA-Arg [K14219]
- AU38_13535: tRNA-Arg [K14219]
- AU38_19280: tRNA-Arg [K14219]
- AU38_09935: tRNA-Asn [K14220]
- AU38_09945: tRNA-Asn [K14220]
- AU38_10145: tRNA-Asn [K14220]
- AU38_10155: tRNA-Asn [K14220]
- AU38_01295: tRNA-Asp [K14221]
- AU38_01350: tRNA-Asp [K14221]
- AU38_19110: tRNA-Asp [K14221]
- AU38_05505: tRNA-Cys [K14222]
- AU38_03285: tRNA-Gln [K14223]
- AU38_03290: tRNA-Gln [K14223]
- AU38_03300: tRNA-Gln [K14223]
- AU38_03305: tRNA-Gln [K14223]
- AU38_13090: tRNA-Glu [K14224]
- AU38_20510: tRNA-Glu [K14224]
- AU38_23910: tRNA-Glu [K14224]
- AU38_23965: tRNA-Glu [K14224]
- AU38_05500: tRNA-Gly [K14225]
- AU38_14635: tRNA-Gly [K14225]
- AU38_20340: tRNA-Gly [K14225]
- AU38_21285: tRNA-Gly [K14225]
- AU38_21290: tRNA-Gly [K14225]
- AU38_21295: tRNA-Gly [K14225]
- AU38_19285: tRNA-His [K14226]
- AU38_01275: tRNA-Ile [K14227]
- AU38_16465: tRNA-Ile [K14227]
- AU38_20295: tRNA-Ile [K14227]
- AU38_03310: tRNA-Leu [K14228]
- AU38_05510: tRNA-Leu [K14228]
- AU38_15920: tRNA-Leu [K14228]
- AU38_19290: tRNA-Leu [K14228]
- AU38_21865: tRNA-Leu [K14228]
- AU38_22270: tRNA-Leu [K14228]
- AU38_22275: tRNA-Leu [K14228]
- AU38_22280: tRNA-Leu [K14228]
- AU38_03620: tRNA-Lys [K14229]
- AU38_03630: tRNA-Lys [K14229]
- AU38_03645: tRNA-Lys [K14229]
- AU38_03650: tRNA-Lys [K14229]
- AU38_12170: tRNA-Lys [K14229]
- AU38_03295: tRNA-Met [K14230]
- AU38_03315: tRNA-Met [K14230]
- AU38_14385: tRNA-Met [K14230]
- AU38_14390: tRNA-Met [K14230]
- AU38_15550: tRNA-Met [K14230]
- AU38_15905: tRNA-Met [K14230]
- AU38_15040: tRNA-Phe [K14231]
- AU38_21130: tRNA-Phe [K14231]
- AU38_11230: tRNA-Pro [K14232]
- AU38_17650: tRNA-Pro [K14232]
- AU38_19295: tRNA-Pro [K14232]
- AU38_04440: tRNA-Ser [K14233]
- AU38_04910: tRNA-Ser [K14233]
- AU38_09900: tRNA-Ser [K14233]
- AU38_13545: tRNA-Ser [K14233]
- AU38_23640: tRNA-Ser [K14233]
- AU38_01555: tRNA-Thr [K14234]
- AU38_16445: tRNA-Thr [K14234]
- AU38_20330: tRNA-Thr [K14234]
- AU38_20345: tRNA-Thr [K14234]
- AU38_19115: tRNA-Trp [K14235]
- AU38_06570: tRNA-Tyr [K14236]
- AU38_06575: tRNA-Tyr [K14236]
- AU38_20335: tRNA-Tyr [K14236]
- AU38_03625: tRNA-Val [K14237]
- AU38_08405: tRNA-Val [K14237]
- AU38_08410: tRNA-Val [K14237]
- AU38_12155: tRNA-Val [K14237]
- AU38_12160: tRNA-Val [K14237]
- AU38_12165: tRNA-Val [K14237]
- AU38_18240: tRNA-Sec [K14238]

This pathway is Aminoacyl-tRNA biosynthesis - Salmonella enterica subsp. enterica serovar Enteritidis EC20090135.
KEGG pathway sena00970
Class: Genetic Information Processing > Translation
